Halomonas_M9 (EnuhBlaise/Halomonas-elongata-Genome-Scale-Model): Glycerophospholipid metabolism (part 1 of 2)
Organism: an organism or community that the file does not name
175 reactions and 24 genes.
The model file names no subsystems; reactions are grouped by the subsystem or pathway that their identifiers have in BiGG, VMH, KEGG or MetaCyc, so a group may be only a fragment of its pathway.

- Dodecanoyl-ACP (n-C12:0ACP) + H+ + Phosphate → Acyl carrier protein + Dodecanoly-phosphate (n-C12:0) in the cytosol. Acyl-(acyl carrier protein):phosphate acyltransferase (C12:0), encoded by fig_6666666_879901_peg_1974 or (fig_6666666_879901_peg_1974 and fig_6666666_879901_peg_1977).
- Dodecanoly-phosphate (n-C12:0) + Glycerol 3-phosphate → 1-dodecanoyl-sn-glycerol 3-phosphate + H+ + Phosphate in the cytosol. Acyl-phosphate:glycerol-3-phosphate acyltransferase (C12:0), encoded by fig_6666666_879901_peg_1826.
- 1-dodecanoyl-sn-glycerol 3-phosphate + Dodecanoyl-ACP (n-C12:0ACP) → Acyl carrier protein + 1,2-didodecanoyl-sn-glycerol 3-phosphate in the cytosol. 1-tetradecanoyl-sn-glycerol 3-phosphate O-acyltransferase (n-C12:0) (EC 2.3.1.51), encoded by fig_6666666_879901_peg_604.
- CTP + H+ + 1,2-didodecanoyl-sn-glycerol 3-phosphate → CDP-1,2-didodecanoylglycerol + Diphosphate in the cytosol. CDP-diacylglycerol synthetase (n-C12:0) (EC 2.7.7.41), encoded by fig_6666666_879901_peg_1734.
- CDP-1,2-didodecanoylglycerol + Glycerol 3-phosphate → CMP + H+ + Phosphatidylglycerophosphate (didodecanoyl, n-C12:0) in the cytosol. Phosphatidylglycerol synthase (n-C12:0) (EC 2.7.8.5), encoded by fig_6666666_879901_peg_952.
- H2O + Phosphatidylglycerophosphate (didodecanoyl, n-C12:0) → Phosphatidylglycerol (didodecanoyl, n-C12:0) + Phosphate in the cytosol. Phosphatidylglycerol phosphate phosphatase (n-C14:0) (EC 3.1.3.27), encoded by fig_6666666_879901_peg_2758.
- CDP-1,2-didodecanoylglycerol + L-Serine → CMP + H+ + Phosphatidylserine (didodecanoyl, n-C12:0) in the cytosol. Phosphatidylserine syntase (n-C12:0) (EC 2.7.8.8), encoded by fig_6666666_879901_peg_2944.
- H+ + Phosphatidylserine (didodecanoyl, n-C12:0) → CO2 + Phosphatidylethanolamine (didodecanoyl, n-C12:0) in the cytosol. Phosphatidylserine decarboxylase (n-C12:0) (EC 4.1.1.65), encoded by fig_6666666_879901_peg_2932.
- H2O + 1,2-didodecanoyl-sn-glycerol 3-phosphate → 1,2-Diacyl-sn-glycerol (didodecanoyl, n-C12:0) + Phosphate in the cytosol. Phosphatidate phosphatase (n-C12:0), no gene assigned.
- 1,2-Diacyl-sn-glycerol (didodecanoyl, n-C12:0) + ATP → ADP + H+ + 1,2-didodecanoyl-sn-glycerol 3-phosphate in the cytosol. Diacylglycerol kinase (n-C12:0), encoded by fig_6666666_879901_peg_3297 or fig_6666666_879901_peg_461.
- Dodecanoly-phosphate (n-C12:0) + H2O → Dodecanoate (n-C12:0) + 2 H+ + Phosphate in the cytosol. Acylphosphatase (C12:0), encoded by fig_6666666_879901_peg_163.
- 2-Acyl-sn-glycero-3-phosphoethanolamine (n-C12:0) + ATP + Dodecanoate (n-C12:0) → AMP + Phosphatidylethanolamine (didodecanoyl, n-C12:0) + Diphosphate in the cytosol. 2-acyl-glycerophospho-ethanolamine acyltransferase (n-C12:0), encoded by fig_6666666_879901_peg_1505.
- 2-Acyl-sn-glycero-3-phosphoglycerol (n-C12:0) + ATP + Dodecanoate (n-C12:0) → AMP + Phosphatidylglycerol (didodecanoyl, n-C12:0) + Diphosphate in the cytosol. 2-acyl-glycerophospho-glycerol acyltransferase (n-C12:0), encoded by fig_6666666_879901_peg_1505.
- H+ + Myristoyl-ACP (n-C14:0ACP) + Phosphate → Acyl carrier protein + Tetradecanoyl-phosphate (n-C14:0) in the cytosol. Acyl-(acyl carrier protein):phosphate acyltransferase (C14:0), encoded by fig_6666666_879901_peg_1974 or (fig_6666666_879901_peg_1974 and fig_6666666_879901_peg_1977).
- Glycerol 3-phosphate + Tetradecanoyl-phosphate (n-C14:0) → 1-tetradecanoyl-sn-glycerol 3-phosphate + H+ + Phosphate in the cytosol. Acyl-phosphate:glycerol-3-phosphate acyltransferase (C14:0), encoded by fig_6666666_879901_peg_1826.
- 1-tetradecanoyl-sn-glycerol 3-phosphate + Myristoyl-ACP (n-C14:0ACP) → Acyl carrier protein + 1,2-ditetradecanoyl-sn-glycerol 3-phosphate in the cytosol. 1-tetradecanoyl-sn-glycerol 3-phosphate O-acyltransferase (n-C14:0) (EC 2.3.1.51), encoded by fig_6666666_879901_peg_604.
- CTP + H+ + 1,2-ditetradecanoyl-sn-glycerol 3-phosphate → CDP-1,2-ditetradecanoylglycerol + Diphosphate in the cytosol. CDP-diacylglycerol synthetase (n-C14:0) (EC 2.7.7.41), encoded by fig_6666666_879901_peg_1734.
- CDP-1,2-ditetradecanoylglycerol + Glycerol 3-phosphate → CMP + H+ + Phosphatidylglycerophosphate (ditetradecanoyl, n-C14:0) in the cytosol. Phosphatidylglycerol synthase (n-C14:0), encoded by fig_6666666_879901_peg_952.
- CDP-1,2-ditetradecanoylglycerol + L-Serine → CMP + H+ + Phosphatidylserine (ditetradecanoyl, n-C14:0) in the cytosol. Phosphatidylserine syntase (n-C14:0), no gene assigned.
- H+ + Phosphatidylserine (ditetradecanoyl, n-C14:0) → CO2 + Phosphatidylethanolamine (ditetradecanoyl, n-C14:0) in the cytosol. Phosphatidylserine decarboxylase (n-C14:0), no gene assigned.
- H2O + 1,2-ditetradecanoyl-sn-glycerol 3-phosphate → 1,2-Diacyl-sn-glycerol (ditetradecanoyl, n-C14:0) + Phosphate in the cytosol. Phosphatidate phosphatase (n-C14:0), no gene assigned.
- 1,2-Diacyl-sn-glycerol (ditetradecanoyl, n-C14:0) + ATP → ADP + H+ + 1,2-ditetradecanoyl-sn-glycerol 3-phosphate in the cytosol. Diacylglycerol kinase (n-C14:0), encoded by fig_6666666_879901_peg_3297 or fig_6666666_879901_peg_461.
- H2O + Tetradecanoyl-phosphate (n-C14:0) → 2 H+ + Phosphate + Tetradecanoate (n-C14:0) in the cytosol. Acylphosphatase (C14:0), encoded by fig_6666666_879901_peg_163.
- 2-Acyl-sn-glycero-3-phosphoethanolamine (n-C14:0) + ATP + Tetradecanoate (n-C14:0) → AMP + Phosphatidylethanolamine (ditetradecanoyl, n-C14:0) + Diphosphate in the cytosol. 2-acyl-glycerophospho-ethanolamine acyltransferase (n-C14:0), encoded by fig_6666666_879901_peg_1505.
- 2-Acyl-sn-glycero-3-phosphoglycerol (n-C14:0) + ATP + Tetradecanoate (n-C14:0) → AMP + Phosphatidylglycerol (ditetradecanoyl, n-C14:0) + Diphosphate in the cytosol. 2-acyl-glycerophospho-glycerol acyltransferase (n-C14:0), encoded by fig_6666666_879901_peg_1505.
- H+ + Phosphate + Cis-tetradec-7-enoyl-[acyl-carrier protein] (n-C14:1) → Acyl carrier protein + Tetradecanoyl-phosphate (n-C14:1) in the cytosol. Acyl-(acyl carrier protein):phosphate acyltransferase (C14:1), encoded by fig_6666666_879901_peg_1974 or (fig_6666666_879901_peg_1974 and fig_6666666_879901_peg_1977).
- Glycerol 3-phosphate + Tetradecanoyl-phosphate (n-C14:1) → 1-tetradec-7-enoyl-sn-glycerol 3-phosphate + H+ + Phosphate in the cytosol. Acyl-phosphate:glycerol-3-phosphate acyltransferase (C14:1), encoded by fig_6666666_879901_peg_1826.
- 1-tetradec-7-enoyl-sn-glycerol 3-phosphate + Cis-tetradec-7-enoyl-[acyl-carrier protein] (n-C14:1) → Acyl carrier protein + 1,2-ditetradec-7-enoyl-sn-glycerol 3-phosphate in the cytosol. 1-tetradec-7-enoyl-sn-glycerol 3-phosphate O-acyltransferase (n-C14:1) (EC 2.3.1.51), encoded by fig_6666666_879901_peg_604.
- CTP + H+ + 1,2-ditetradec-7-enoyl-sn-glycerol 3-phosphate → CDP-1,2-ditetradec-7-enoylglycerol + Diphosphate in the cytosol. CDP-diacylglycerol synthetase (n-C14:1) (EC 2.7.7.41), encoded by fig_6666666_879901_peg_1734.
- CDP-1,2-ditetradec-7-enoylglycerol + Glycerol 3-phosphate → CMP + H+ + Phosphatidylglycerophosphate (ditetradec-7-enoyl, n-C14:1) in the cytosol. Phosphatidylglycerol synthase (n-C14:1), encoded by fig_6666666_879901_peg_952.
- CDP-1,2-ditetradec-7-enoylglycerol + L-Serine → CMP + H+ + Phosphatidylserine (ditetradec-7-enoyl, n-C14:1) in the cytosol. Phosphatidylserine syntase (n-C14:1), no gene assigned.
- H+ + Phosphatidylserine (ditetradec-7-enoyl, n-C14:1) → CO2 + Phosphatidylethanolamine (ditetradec-7-enoyl, n-C14:1) in the cytosol. Phosphatidylserine decarboxylase (n-C14:1), no gene assigned.
- H2O + 1,2-ditetradec-7-enoyl-sn-glycerol 3-phosphate → 1,2-Diacyl-sn-glycerol (ditetradec-7-enoyl, n-C14:1) + Phosphate in the cytosol. Phosphatidate phosphatase (n-C14:1), no gene assigned.
- 1,2-Diacyl-sn-glycerol (ditetradec-7-enoyl, n-C14:1) + ATP → ADP + H+ + 1,2-ditetradec-7-enoyl-sn-glycerol 3-phosphate in the cytosol. Diacylglycerol kinase (n-C14:1), encoded by fig_6666666_879901_peg_3297 or fig_6666666_879901_peg_461.
- H2O + Tetradecanoyl-phosphate (n-C14:1) → 2 H+ + Phosphate + Tetradecenoate (n-C14:1) in the cytosol. Acylphosphatase (C14:1), encoded by fig_6666666_879901_peg_163.
- 2-Acyl-sn-glycero-3-phosphoethanolamine (n-C14:1) + ATP + Tetradecenoate (n-C14:1) → AMP + Phosphatidylethanolamine (ditetradec-7-enoyl, n-C14:1) + Diphosphate in the cytosol. 2-acyl-glycerophospho-ethanolamine acyltransferase (n-C14:1), encoded by fig_6666666_879901_peg_1505.
- 2-Acyl-sn-glycero-3-phosphoglycerol (n-C14:1) + ATP + Tetradecenoate (n-C14:1) → AMP + Phosphatidylglycerol (ditetradec-7-enoyl, n-C14:1) + Diphosphate in the cytosol. 2-acyl-glycerophospho-glycerol acyltransferase (n-C14:1), encoded by fig_6666666_879901_peg_1505.
- H+ + Palmitoyl-ACP (n-C16:0ACP) + Phosphate → Acyl carrier protein + Hexadecanoyl-phosphate (n-C16:0) in the cytosol. Acyl-(acyl carrier protein):phosphate acyltransferase (C16:0), encoded by fig_6666666_879901_peg_1974 or (fig_6666666_879901_peg_1974 and fig_6666666_879901_peg_1977).
- Glycerol 3-phosphate + Hexadecanoyl-phosphate (n-C16:0) → 1-hexadecanoyl-sn-glycerol 3-phosphate + H+ + Phosphate in the cytosol. Acyl-phosphate:glycerol-3-phosphate acyltransferase (C16:0), encoded by fig_6666666_879901_peg_1826.
- 1-hexadecanoyl-sn-glycerol 3-phosphate + Palmitoyl-ACP (n-C16:0ACP) → Acyl carrier protein + 1,2-dihexadecanoyl-sn-glycerol 3-phosphate in the cytosol. 1-hexadecanoyl-sn-glycerol 3-phosphate O-acyltransferase (n-C16:0) (EC 2.3.1.51), encoded by fig_6666666_879901_peg_604.
- CTP + H+ + 1,2-dihexadecanoyl-sn-glycerol 3-phosphate → CDP-1,2-dihexadecanoylglycerol + Diphosphate in the cytosol. CDP-diacylglycerol synthetase (n-C16:0) (EC 2.7.7.41), encoded by fig_6666666_879901_peg_1734.
- CDP-1,2-dihexadecanoylglycerol + Myo-Inositol → CMP + H+ + Phosphatidyl 1D myo inositol in the cytosol. CDPPT160, no gene assigned.
- CDP-1,2-dihexadecanoylglycerol + Glycerol 3-phosphate → CMP + H+ + Phosphatidylglycerophosphate (dihexadecanoyl, n-C16:0) in the cytosol. Phosphatidylglycerol synthase (n-C16:0) (EC 2.7.8.5), encoded by fig_6666666_879901_peg_3979 or fig_6666666_879901_peg_952.
- H2O + Phosphatidylglycerophosphate (dihexadecanoyl, n-C16:0) → Phosphatidylglycerol (dihexadecanoyl, n-C16:0) + Phosphate in the cytosol. Phosphatidylglycerol phosphate phosphatase (n-C16:0) (EC 3.1.3.27), encoded by fig_6666666_879901_peg_2758.
- CDP-1,2-dihexadecanoylglycerol + L-Serine → CMP + H+ + Phosphatidylserine (dihexadecanoyl, n-C16:0) in the cytosol. Phosphatidylserine syntase (n-C16:0) (EC 2.7.8.8), encoded by fig_6666666_879901_peg_2944.
- H+ + Phosphatidylserine (dihexadecanoyl, n-C16:0) → CO2 + Phosphatidylethanolamine (dihexadecanoyl, n-C16:0) in the cytosol. Phosphatidylserine decarboxylase (n-C16:0) (EC 4.1.1.65), encoded by fig_6666666_879901_peg_2932.
- H2O + Hexadecanoyl-phosphate (n-C16:0) → 2 H+ + Hexadecanoate (n-C16:0) + Phosphate in the cytosol. Acylphosphatase (C16:0), encoded by fig_6666666_879901_peg_163.
- 2-Acyl-sn-glycero-3-phosphoethanolamine (n-C16:0) + ATP + Hexadecanoate (n-C16:0) → AMP + Phosphatidylethanolamine (dihexadecanoyl, n-C16:0) + Diphosphate in the cytosol. 2-acyl-glycerophospho-ethanolamine acyltransferase (n-C16:0) (EC 2.3.1.40), encoded by fig_6666666_879901_peg_1505.
- 2-Acyl-sn-glycero-3-phosphoglycerol (n-C16:0) + ATP + Hexadecanoate (n-C16:0) → AMP + Phosphatidylglycerol (dihexadecanoyl, n-C16:0) + Diphosphate in the cytosol. 2-acyl-glycerophospho-glycerol acyltransferase (n-C16:0), encoded by fig_6666666_879901_peg_1505.
- H+ + Cis-hexadec-9-enoyl-[acyl-carrier protein] (n-C16:1) + Phosphate → Acyl carrier protein + Hexadecanoyl-phosphate (n-C16:1) in the cytosol. Acyl-(acyl carrier protein):phosphate acyltransferase (C16:1), encoded by fig_6666666_879901_peg_1974 or (fig_6666666_879901_peg_1974 and fig_6666666_879901_peg_1977).
- Glycerol 3-phosphate + Hexadecanoyl-phosphate (n-C16:1) → 1-hexadec-9-enoyl-sn-glycerol 3-phosphate + H+ + Phosphate in the cytosol. Acyl-phosphate:glycerol-3-phosphate acyltransferase (C16:1), encoded by fig_6666666_879901_peg_1826.
- 1-hexadec-9-enoyl-sn-glycerol 3-phosphate + Cis-hexadec-9-enoyl-[acyl-carrier protein] (n-C16:1) → Acyl carrier protein + 1,2-dihexadec-9-enoyl-sn-glycerol 3-phosphate in the cytosol. 1-hexadec-7-enoyl-sn-glycerol 3-phosphate O-acyltransferase (n-C16:1) (EC 2.3.1.51), encoded by fig_6666666_879901_peg_604.
- CTP + H+ + 1,2-dihexadec-9-enoyl-sn-glycerol 3-phosphate → CDP-1,2-dihexadec-9-enoylglycerol + Diphosphate in the cytosol. CDP-diacylglycerol synthetase (n-C16:1) (EC 2.7.7.41), encoded by fig_6666666_879901_peg_1734.
- CDP-1,2-dihexadec-9-enoylglycerol + Glycerol 3-phosphate → CMP + H+ + Phosphatidylglycerophosphate (dihexadec-9-enoyl, n-C16:1) in the cytosol. Phosphatidylglycerol synthase (n-C16:1) (EC 2.7.8.5), encoded by fig_6666666_879901_peg_3979 or fig_6666666_879901_peg_952.
- H2O + Phosphatidylglycerophosphate (dihexadec-9-enoyl, n-C16:1) → Phosphatidylglycerol (dihexadec-9-enoyl, n-C16:1) + Phosphate in the cytosol. Phosphatidylglycerol phosphate phosphatase (n-C16:1) (EC 3.1.3.27), encoded by fig_6666666_879901_peg_2758.
- CDP-1,2-dihexadec-9-enoylglycerol + L-Serine → CMP + H+ + Phosphatidylserine (dihexadec-9-enoyl, n-C16:1) in the cytosol. Phosphatidylserine syntase (n-C16:1) (EC 2.7.8.8), encoded by fig_6666666_879901_peg_2944.
- H+ + Phosphatidylserine (dihexadec-9-enoyl, n-C16:1) → CO2 + Phosphatidylethanolamine (dihexadec-9enoyl, n-C16:1) in the cytosol. Phosphatidylserine decarboxylase (n-C16:1) (EC 4.1.1.65), encoded by fig_6666666_879901_peg_2932.
- H2O + 1,2-dihexadec-9-enoyl-sn-glycerol 3-phosphate → 1,2-Diacyl-sn-glycerol (dihexadec-9-enoyl, n-C16:1) + Phosphate in the cytosol. Phosphatidate phosphatase (n-C16:1), no gene assigned.
- 1,2-Diacyl-sn-glycerol (dihexadec-9-enoyl, n-C16:1) + ATP → ADP + H+ + 1,2-dihexadec-9-enoyl-sn-glycerol 3-phosphate in the cytosol. Diacylglycerol kinase (n-C16:1), encoded by fig_6666666_879901_peg_3297 or fig_6666666_879901_peg_461.
- H2O + Hexadecanoyl-phosphate (n-C16:1) → 2 H+ + Hexadecenoate (n-C16:1) + Phosphate in the cytosol. Acylphosphatase (C16:1), encoded by fig_6666666_879901_peg_163.
- 2-Acyl-sn-glycero-3-phosphoethanolamine (n-C16:1) + ATP + Hexadecenoate (n-C16:1) → AMP + Phosphatidylethanolamine (dihexadec-9enoyl, n-C16:1) + Diphosphate in the cytosol. 2-acyl-glycerophospho-ethanolamine acyltransferase (n-C16:1), encoded by fig_6666666_879901_peg_1505.
- 2-Acyl-sn-glycero-3-phosphoglycerol (n-C16:1) + ATP + Hexadecenoate (n-C16:1) → AMP + Phosphatidylglycerol (dihexadec-9-enoyl, n-C16:1) + Diphosphate in the cytosol. 2-acyl-glycerophospho-glycerol acyltransferase (n-C16:1), encoded by fig_6666666_879901_peg_1505.
- H+ + Octadecanoyl-ACP (n-C18:0ACP) + Phosphate → Acyl carrier protein + Octadecanoyl-phosphate (n-C18:0) in the cytosol. Acyl-(acyl carrier protein):phosphate acyltransferase (C18:0), encoded by fig_6666666_879901_peg_1974 or (fig_6666666_879901_peg_1974 and fig_6666666_879901_peg_1977).
- Glycerol 3-phosphate + Octadecanoyl-phosphate (n-C18:0) → 1-octadecanoyl-sn-glycerol 3-phosphate + H+ + Phosphate in the cytosol. Acyl-phosphate:glycerol-3-phosphate acyltransferase (C18:0), encoded by fig_6666666_879901_peg_1826.
- 1-octadecanoyl-sn-glycerol 3-phosphate + Octadecanoyl-ACP (n-C18:0ACP) → Acyl carrier protein + 1,2-dioctadecanoyl-sn-glycerol 3-phosphate in the cytosol. 1-octadecanoyl-sn-glycerol 3-phosphate O-acyltransferase (n-C18:0) (EC 2.3.1.51), encoded by fig_6666666_879901_peg_604.
- CTP + H+ + 1,2-dioctadecanoyl-sn-glycerol 3-phosphate → CDP-1,2-dioctadecanoylglycerol + Diphosphate in the cytosol. CDP-diacylglycerol synthetase (n-C18:0) (EC 2.7.7.41), encoded by fig_6666666_879901_peg_1734.
- CDP-1,2-dioctadecanoylglycerol + Glycerol 3-phosphate → CMP + H+ + Phosphatidylglycerophosphate (dioctadecanoyl, n-C18:0) in the cytosol. Phosphatidylglycerol synthase (n-C18:0) (EC 2.7.8.5), encoded by fig_6666666_879901_peg_3979 or fig_6666666_879901_peg_952.
- H2O + Phosphatidylglycerophosphate (dioctadecanoyl, n-C18:0) → Phosphatidylglycerol (dioctadecanoyl, n-C18:0) + Phosphate in the cytosol. Phosphatidylglycerol phosphate phosphatase (n-C18:0) (EC 3.1.3.27), encoded by fig_6666666_879901_peg_2758.
- CDP-1,2-dioctadecanoylglycerol + L-Serine → CMP + H+ + Phosphatidylserine (dioctadecanoyl, n-C18:0) in the cytosol. Phosphatidylserine syntase (n-C18:0) (EC 2.7.8.8), encoded by fig_6666666_879901_peg_2944.
- H+ + Phosphatidylserine (dioctadecanoyl, n-C18:0) → CO2 + Phosphatidylethanolamine (dioctadecanoyl, n-C18:0) in the cytosol. Phosphatidylserine decarboxylase (n-C18:0) (EC 4.1.1.65), encoded by fig_6666666_879901_peg_2932.
- H2O + 1,2-dioctadecanoyl-sn-glycerol 3-phosphate → 1,2-Diacyl-sn-glycerol (dioctadecanoyl, n-C18:0) + Phosphate in the cytosol. Phosphatidate phosphatase (n-C18:0), no gene assigned.
- 1,2-Diacyl-sn-glycerol (dioctadecanoyl, n-C18:0) + ATP → ADP + H+ + 1,2-dioctadecanoyl-sn-glycerol 3-phosphate in the cytosol. Diacylglycerol kinase (n-C18:0), encoded by fig_6666666_879901_peg_3297 or fig_6666666_879901_peg_461.
- H2O + Octadecanoyl-phosphate (n-C18:0) → 2 H+ + Octadecanoate (n-C18:0) + Phosphate in the cytosol. Acylphosphatase (C18:0), encoded by fig_6666666_879901_peg_163.
- 2-Acyl-sn-glycero-3-phosphoethanolamine (n-C18:0) + ATP + Octadecanoate (n-C18:0) → AMP + Phosphatidylethanolamine (dioctadecanoyl, n-C18:0) + Diphosphate in the cytosol. 2-acyl-glycerophospho-ethanolamine acyltransferase (n-C18:0) (EC 2.3.1.40), encoded by fig_6666666_879901_peg_1505.
- 2-Acyl-sn-glycero-3-phosphoglycerol (n-C18:0) + ATP + Octadecanoate (n-C18:0) → AMP + Phosphatidylglycerol (dioctadecanoyl, n-C18:0) + Diphosphate in the cytosol. 2-acyl-glycerophospho-glycerol acyltransferase (n-C18:0), encoded by fig_6666666_879901_peg_1505.
- H+ + Cis-octadec-11-enoyl-[acyl-carrier protein] (n-C18:1) + Phosphate → Acyl carrier protein + Octadecanoyl-phosphate (n-C18:1) in the cytosol. Acyl-(acyl carrier protein):phosphate acyltransferase (C18:1), encoded by fig_6666666_879901_peg_1974 or (fig_6666666_879901_peg_1974 and fig_6666666_879901_peg_1977).
- Glycerol 3-phosphate + Octadecanoyl-phosphate (n-C18:1) → 1-octadec-11-enoyl-sn-glycerol 3-phosphate + H+ + Phosphate in the cytosol. Acyl-phosphate:glycerol-3-phosphate acyltransferase (C18:1), encoded by fig_6666666_879901_peg_1826.
- 1-octadec-11-enoyl-sn-glycerol 3-phosphate + Cis-octadec-11-enoyl-[acyl-carrier protein] (n-C18:1) → Acyl carrier protein + 1,2-dioctadec-11-enoyl-sn-glycerol 3-phosphate in the cytosol. 1-octadec-7-enoyl-sn-glycerol 3-phosphate O-acyltransferase (n-C18:1) (EC 2.3.1.51), encoded by fig_6666666_879901_peg_604.
- CTP + H+ + 1,2-dioctadec-11-enoyl-sn-glycerol 3-phosphate → CDP-1,2-dioctadec-11-enoylglycerol + Diphosphate in the cytosol. CDP-diacylglycerol synthetase (n-C18:1) (EC 2.7.7.41), encoded by fig_6666666_879901_peg_1734.
- CDP-1,2-dioctadec-11-enoylglycerol + Glycerol 3-phosphate → CMP + H+ + Phosphatidylglycerophosphate (dioctadec-11-enoyl, n-C18:1) in the cytosol. Phosphatidylglycerol synthase (n-C18:1) (EC 2.7.8.5), encoded by fig_6666666_879901_peg_3979 or fig_6666666_879901_peg_952.
- H2O + Phosphatidylglycerophosphate (dioctadec-11-enoyl, n-C18:1) → Phosphatidylglycerol (dioctadec-11-enoyl, n-C18:1) + Phosphate in the cytosol. Phosphatidylglycerol phosphate phosphatase (n-C18:1) (EC 3.1.3.27), encoded by fig_6666666_879901_peg_2758.
- CDP-1,2-dioctadec-11-enoylglycerol + L-Serine → CMP + H+ + Phosphatidylserine (dioctadec-11-enoyl, n-C18:1) in the cytosol. Phosphatidylserine syntase (n-C18:1) (EC 2.7.8.8), encoded by fig_6666666_879901_peg_2944.
- H+ + Phosphatidylserine (dioctadec-11-enoyl, n-C18:1) → CO2 + Phosphatidylethanolamine (dioctadec-11-enoyl, n-C18:1) in the cytosol. Phosphatidylserine decarboxylase (n-C18:1) (EC 4.1.1.65), encoded by fig_6666666_879901_peg_2932.
- H2O + 1,2-dioctadec-11-enoyl-sn-glycerol 3-phosphate → 1,2-Diacyl-sn-glycerol (dioctadec-11-enoyl, n-C18:1) + Phosphate in the cytosol. Phosphatidate phosphatase (n-C18:1), no gene assigned.
- 1,2-Diacyl-sn-glycerol (dioctadec-11-enoyl, n-C18:1) + ATP → ADP + H+ + 1,2-dioctadec-11-enoyl-sn-glycerol 3-phosphate in the cytosol. Diacylglycerol kinase (n-C18:1), encoded by fig_6666666_879901_peg_3297 or fig_6666666_879901_peg_461.
- H2O + Octadecanoyl-phosphate (n-C18:1) → 2 H+ + Octadecenoate (n-C18:1) + Phosphate in the cytosol. Acylphosphatase (C18:1), encoded by fig_6666666_879901_peg_163.
- 2-Acyl-sn-glycero-3-phosphoethanolamine (n-C18:1) + ATP + Octadecenoate (n-C18:1) → AMP + Phosphatidylethanolamine (dioctadec-11-enoyl, n-C18:1) + Diphosphate in the cytosol. 2-acyl-glycerophospho-ethanolamine acyltransferase (n-C18:1), encoded by fig_6666666_879901_peg_1505.
- 2-Acyl-sn-glycero-3-phosphoglycerol (n-C18:1) + ATP + Octadecenoate (n-C18:1) → AMP + Phosphatidylglycerol (dioctadec-11-enoyl, n-C18:1) + Diphosphate in the cytosol. 2-acyl-glycerophospho-glycerol acyltransferase (n-C18:1), encoded by fig_6666666_879901_peg_1505.
- 1,2-Diacyl-sn-glycerol (dihexadecanoyl, n-C16:0) + ATP → ADP + H+ + 1,2-dihexadecanoyl-sn-glycerol 3-phosphate in the cytosol. Diacylglycerol kinase (n-C16:0) (EC 2.7.1.107), encoded by fig_6666666_879901_peg_3297 or fig_6666666_879901_peg_461.
- Sn-Glycero-3-phosphocholine + H2O → Choline + Glycerol 3-phosphate + H+ in the cytosol. Glycerophosphodiester phosphodiesterase (Glycerophosphocholine) (EC 3.1.4.46), encoded by fig_6666666_879901_peg_3755 or fig_6666666_879901_peg_390 or fig_6666666_879901_peg_800.
- Dodecanoyl-ACP (n-C12:0ACP) + Glycerol 3-phosphate → 1-dodecanoyl-sn-glycerol 3-phosphate + Acyl carrier protein in the cytosol. Glycerol-3-phosphate acyltransferase (C12:0) (EC 2.3.1.15), encoded by fig_6666666_879901_peg_1977 or fig_6666666_879901_peg_2778.